One subsystem of Methylocystis_parvus (xinlia/BuildGEM), a genome-scale metabolic model of Methylocystis parvus: 12 reactions and 8 genes.
The model file names no subsystems; reactions are grouped by the subsystem or pathway that their identifiers have in BiGG, VMH, KEGG or MetaCyc, so a group may be only a fragment of its pathway.

reaction | equation | compartment | EC | gene rule | PMID
D-erythrose 4-phosphate:NAD+ oxidoreductase | H2O + NAD + D-Erythrose4-phosphate => NADH + 2 H+ + 4-Phosphoerythronate | cytosol_0 | 1.2.1.72 | 6666666.378008.peg.1514 | -
NAD-dependent threonine 4-phosphate dehydrogenase | NAD + 4-(Phosphonooxy)-threonine <=> NADH + H+ + 2-Amino-3-oxo-4-phosphonooxybutyrate | cytosol_0 | 1.1.1.262 | 6666666.378008.peg.1205 | -
rxn05116 | H+ + 2-Amino-3-oxo-4-phosphonooxybutyrate => CO2 + 3-Amino-2-oxopropyl phosphate | cytosol_0 | - | 6666666.378008.peg.1205 | -
pyridoxine 5'-phosphate synthase | 1-deoxy-D-xylulose5-phosphate + 3-Amino-2-oxopropyl phosphate => 2 H2O + Phosphate + H+ + Pyridoxine phosphate | cytosol_0 | 2.6.99.2 | 6666666.378008.peg.2514 | -
ATP pyridoxine 5 phosphotransferase | ATP + Pyridoxol <=> ADP + H+ + Pyridoxine phosphate | cytosol_0 | 2.7.1.-, 2.7.1.35 | 6666666.378008.peg.3841 | -
Pyridoxine 5-phosphate:oxygen oxidoreductase (deaminating) | O2 + Pyridoxine phosphate => Pyridoxal phosphate + H2O2 | cytosol_0 | 1.4.3.5 | 6666666.378008.peg.76 or 6666666.378008.peg.2799 | -
ATP:pyridoxal 5'-phosphotransferase | ATP + Pyridoxal <=> ADP + Pyridoxal phosphate + H+ | cytosol_0 | 2.7.1.35 | - | -
O-Phospho-4-hydroxy-L-threonine phospho-lyase (adding water) | H2O + 4-(Phosphonooxy)-threonine => Phosphate + 4-Hydroxy-L-threonine | cytosol_0 | 4.2.3.1 | 6666666.378008.peg.2719 | -
ATP:pyridoxal 5'-phosphotransferase | ATP + PM <=> ADP + H+ + Pyridoxamine phosphate | cytosol_0 | 2.7.1.35 | 6666666.378008.peg.3841 | -
Pyridoxamine-5'-phosphate:oxygen oxidoreductase (deaminating) | H2O + O2 + Pyridoxamine phosphate => NH3 + Pyridoxal phosphate + H2O2 | cytosol_0 | 1.4.3.5 | - | -
O-Phospho-4-hydroxy-L-threonine:2-oxoglutarate aminotransferase | 2-Oxoglutarate + 4-(Phosphonooxy)-threonine <=> L-Glutamate + 2-Oxo-3-hydroxy-4-phosphobutanoate | cytosol_0 | 2.6.1.52 | 6666666.378008.peg.4235 | -
Pyridoxal 5 phosphate synthase | L-Glutamine + Glyceraldehyde3-phosphate + D-Ribulose5-phosphate => 3 H2O + Phosphate + Pyridoxal phosphate + L-Glutamate + H+ | cytosol_0 | - | - | -

Subsystem: Vitamin B6 metabolism